Peptide metabolism in Helicobacter pylori Hp H 45
Subsystem of AGORA2 Helicobacter pylori Hp H 45, a genome-scale metabolic model of Helicobacter pylori Hp H 45, version 2.01. It holds 18 reactions and 2 genes.
Reactions are grouped by the subsystem they have in other AGORA2 strains.

1. Hydrolysis of L-alanyl-L-aspartate, EC 3.4.11.23
   L-alanyl-L-aspartate + H2O <=> L-alanine + L-aspartate  (cytoplasm)
   Genes: AYS09_RS05820 or AYS09_RS03010

2. Hydrolysis of L-alanyl-L-glutamine, EC 3.4.11.23
   L-alanyl-L-glutamine + H2O <=> L-alanine + L-glutamine  (cytoplasm)
   Genes: AYS09_RS05820 or AYS09_RS03010

3. Hydrolysis of L-alanyl-L-glutamate, EC 3.4.11.23
   L-alanyl-L-glutamate + H2O <=> L-alanine + L-glutamate  (cytoplasm)
   Genes: AYS09_RS05820 or AYS09_RS03010

4. Hydrolysis of L-alanylglycine, EC 3.4.11.23
   L-alanylglycine + H2O <=> L-alanine + Glycine  (cytoplasm)
   Genes: AYS09_RS05820 or AYS09_RS03010

5. Hydrolysis of L-alanyl-L-histidine, EC 3.4.11.23
   L-alanyl-L-histidine + H2O <=> L-alanine + L-histidine  (cytoplasm)
   Genes: AYS09_RS05820 or AYS09_RS03010

6. Hydrolysis of L-alanyl-L-leucine, EC 3.4.11.23
   L-alanyl-L-leucine + H2O <=> L-alanine + L-leucine  (cytoplasm)
   Genes: AYS09_RS05820 or AYS09_RS03010

7. Hydrolysis of L-alanyl-L-threonine, EC 3.4.11.23
   L-alanyl-L-threonine + H2O <=> L-alanine + L-threonine  (cytoplasm)
   Genes: AYS09_RS05820 or AYS09_RS03010

8. Hydrolysis of L-methionyl-L-alanine, EC 3.4.11.23
   H2O + L-methionyl-L-alanine <=> L-alanine + L-methionine  (cytoplasm)
   Genes: AYS09_RS05820 or AYS09_RS03010

9. Hydrolysis of Glycyl-L-methionine, EC 3.4.11.23
   Glycyl-L-methionine + H2O <=> Glycine + L-methionine  (cytoplasm)
   Genes: AYS09_RS05820 or AYS09_RS03010

10. Hydrolysis of Glycyl-L-asparagine, EC 3.4.11.23
   Glycyl-L-asparagine + H2O <=> L-asparagine + Glycine  (cytoplasm)
   Genes: AYS09_RS05820 or AYS09_RS03010

11. Hydrolysis of Glycyl-L-aspartate, EC 3.4.11.23
   Glycyl-L-aspartate + H2O <=> L-aspartate + Glycine  (cytoplasm)
   Genes: AYS09_RS05820 or AYS09_RS03010

12. Hydrolysis of Glycyl-L-glutamine, EC 3.4.11.23
   Glycyl-L-glutamine + H2O <=> L-glutamine + Glycine  (cytoplasm)
   Genes: AYS09_RS05820 or AYS09_RS03010

13. Hydrolysis of Glycyl-L-glutamate, EC 3.4.11.23
   Glycyl-L-glutamate + H2O <=> L-glutamate + Glycine  (cytoplasm)
   Genes: AYS09_RS05820 or AYS09_RS03010

14. Hydrolysis of Glycylleucine, EC 3.4.11.2
   Glycylleucine + H2O <=> Glycine + L-leucine  (cytoplasm)
   Genes: AYS09_RS05820 or AYS09_RS03010

15. Hydrolysis of Glycylphenylalanine, EC 3.4.11.2
   Glycylphenylalanine + H2O <=> Glycine + L-phenylalanine  (cytoplasm)
   Genes: AYS09_RS05820 or AYS09_RS03010

16. Hydrolysis of Prolylglycine, EC 3.4.13.18
   Glycylproline + H2O <=> Glycine + L-proline  (cytoplasm)
   Genes: AYS09_RS05820 or AYS09_RS03010

17. Hydrolysis of Glycyl-L-tyrosine, EC 3.4.11.23
   Glycyl-L-tyrosine + H2O <=> Glycine + L-tyrosine  (cytoplasm)
   Genes: AYS09_RS05820 or AYS09_RS03010

18. Gly-Cys aminopeptidase
   Gly-Cys + H2O => L-cysteine + Glycine  (cytoplasm)
   Genes: AYS09_RS05820 or AYS09_RS03010

Genes: AYS09_RS05820, AYS09_RS03010